One subsystem of 2702.332 (emmamglass/bacterialvaginosis_interactions), a genome-scale metabolic model of Gardnerella vaginalis: 4 reactions and 6 genes.
The model file names no subsystems; reactions are grouped by the subsystem or pathway that their identifiers have in BiGG, VMH, KEGG or MetaCyc, so a group may be only a fragment of its pathway.
Identifiers like clj:CLJU_c08770 are KEGG genes, often of other species, which seem to stand in for this genome's matching genes.

reaction | equation | compartment | EC | gene rule | PMID
Phosphatidylglycerol:Membrane-Derived-Oligosaccharide-D-Glucose Glycerophosphotransferase | Diglucosyl-diacylglycerol + Phosphatidylglycerol <=> Glycerophosphoglycoglycerolipid + 1,2-Diacyl-sn-glycerol | cytosol | 2.7.8.20 | clj:CLJU_c08770 | -
UDPglucose:1,2-diacylglycerol 3-D-glucosyltransferase | 1,2-Diacyl-sn-glycerol + UDP-glucose <=> Glcbeta1->3acyl2Gro + UDP | cytosol | 2.4.1.157, 2.4.1.336 | gva:HMPREF0424_1138 | -
ATP:1,2-diacylglycerol 3-phosphotransferase | ATP + 1,2-Diacyl-sn-glycerol <=> ADP + H+ + 1,2-diacyl-sn-glycerol 3-phosphate | cytosol | 2.7.1.107 | bado:BBMN23_0398 or apr:Apre_0330 | -
Sn-Glycerol-3-Phosphate Phosphohydrolase | Glycerol-3-phosphate + H2O => Glycerol + Phosphate | cytosol | 3.1.3.21 | gva:HMPREF0424_0678 or gom:D7316_01316 | -

Subsystem: Glycerolipid metabolism